Cardiolipin Biosynthesis CL(10:0/a-13:0/a-13:0/i-17:0) (SMP0179361)

Organism: Homo sapiens
Category: Metabolic

Description
Cardiolipin (CL) is an important component of the inner mitochondrial membrane where it constitutes about 20% of the total lipid composition. It is essential for the optimal function of numerous enzymes that are involved in mitochondrial energy metabolism (Wikipedia). Cardiolipin biosynthesis occurs mainly in the mitochondria, but there also exists an alternative synthesis route for CDP-diacylglycerol that takes place in the endoplasmic reticulum. This second route may supplement this pathway. All membrane-localized enzymes are coloured dark green in the image. First, dihydroxyacetone phosphate (or glycerone phosphate) from glycolysis is used by the cytosolic enzyme glycerol-3-phosphate dehydrogenase [NAD(+)] to synthesize sn-glycerol 3-phosphate. Second, the mitochondrial outer membrane enzyme glycerol-3-phosphate acyltransferase esterifies an acyl-group to the sn-1 position of sn-glycerol 3-phosphate to form 1-acyl-sn-glycerol 3-phosphate (lysophosphatidic acid or LPA). Third, the enzyme 1-acyl-sn-glycerol-3-phosphate acyltransferase converts LPA into phosphatidic acid (PA or 1,2-diacyl-sn-glycerol 3-phosphate) by esterifying an acyl-group to the sn-2 position of the glycerol backbone. PA is then transferred to the inner mitochondrial membrane to continue cardiolipin synthesis. Fourth, magnesium-dependent phosphatidate cytidylyltransferase catalyzes the conversion of PA into CDP-diacylglycerol. Fifth, CDP-diacylglycerol--glycerol-3-phosphate 3-phosphatidyltransferase synthesizes phosphatidylglycerophosphate (PGP). Sixth, phosphatidylglycerophosphatase and protein-tyrosine phosphatase dephosphorylates PGP to form phosphatidylglycerol (PG). Last, cardiolipin synthase catalyzes the synthesis of cardiolipin by transferring a phosphatidyl group from a second CDP-diacylglycerol to PG. It requires a divalent metal cation cofactor.

Reactions among these elements
1. Dihydroxyacetone phosphate + NADH => Glycerol 3-phosphate + NAD; catalysed by Glycerol-3-phosphate dehydrogenase [NAD(+)], cytoplasmic (GPD1)
2. Decanoyl-CoA + Glycerol 3-phosphate => Coenzyme A + LysoPA(10:0/0:0); catalysed by Glycerol-3-phosphate acyltransferase (GPAM), glycerol-3-phosphate acyltransferase
3. LysoPA(10:0/0:0) + Anteisotridecanoyl-CoA => Coenzyme A + PA(10:0/a-13:0); catalysed by 1-Acyl-sn-glycerol-3-phosphate acyltransferase epsilon

Proteins
Glycerol-3-phosphate dehydrogenase [NAD(+)], cytoplasmic (GPD1, P21695); 1-Acyl-sn-glycerol-3-phosphate acyltransferase epsilon (AGPAT5, Q9NUQ2); Phosphatidate cytidylyltransferase 2 (CDS2, O95674); CDP-diacylglycerol--glycerol-3-phosphate 3-phosphatidyltransferase, mitochondrial (PGS1, Q32NB8); Phosphatidylglycerophosphatase and protein-tyrosine phosphatase 1 (PTPMT1, Q8WUK0); Cardiolipin synthase (CRLS1, Q9UJA2); Glycerol-3-phosphate acyltransferase

Genes in the diagram
GPAM

Metabolites
Anteisotridecanoyl-CoA; CDP-DG(a-13:0/i-17:0); Coenzyme A; Cytidine monophosphate; Cytidine triphosphate; Decanoyl-CoA; Dihydroxyacetone phosphate; Glycerol 3-phosphate; Hydrogen Ion; LysoPA(10:0/0:0); NAD; NADH; PA(10:0/a-13:0); PG(16:0/16:0); Phosphate; Pyrophosphate; Water

References
PMID 16678169, PMID 21173190, PMID 22409430, PMID 16460752, PMID 24549054, PMID 7772607, PMID 14702039, PMID 17974005